Vitamin B2 metabolism in Bacteroides vulgatus ERR2230134
Subsystem of AGORA2 Bacteroides vulgatus ERR2230134, a genome-scale metabolic model of Bacteroides vulgatus ERR2230134, version 2.01. It holds 12 reactions and 12 genes.

- D-ribulose 5-phosphate(2-) → 3,4-dihydroxy-2-butanone 4-phosphate + Formate + H+ in the cytosol. 3,4-Dihydroxy-2-butanone-4-phosphate synthase (EC 4.1.99.12), encoded by (ERR2230134.contigs.RAST.CDS.3531 or ERR2230134.contigs.RAST.CDS.2201) and ERR2230134.contigs.RAST.CDS.2201.
- 4-(1-D-Ribitylamino)-5-aminouracil + 3,4-dihydroxy-2-butanone 4-phosphate → 6,7-Dimethyl-8-(1-D-ribityl)lumazine + 2 H2O + phosphate in the cytosol. riboflavin synthase (EC 2.5.1.9), encoded by ERR2230134.contigs.RAST.CDS.3239.
- 2 6,7-Dimethyl-8-(1-D-ribityl)lumazine → 4-(1-D-Ribitylamino)-5-aminouracil + Riboflavin in the cytosol. riboflavin synthase (EC 2.5.1.9), encoded by ERR2230134.contigs.RAST.CDS.3347.
- ATP + Riboflavin → ADP + FMN + H+ in the cytosol. Riboflavin Kinase (EC 2.7.1.26), encoded by ERR2230134.contigs.RAST.CDS.2836 and ERR2230134.contigs.RAST.CDS.2836.
- ATP + FMN + H+ → FAD + Diphosphate in the cytosol. FMN Adenylyltransferase (EC 2.7.7.2), encoded by ERR2230134.contigs.RAST.CDS.2836 and ERR2230134.contigs.RAST.CDS.2836.
- 4 Fe2+ + 4 H+ + O2 → 4 Fe3+ + 2 H2O in the cytosol. Ferroxidase (EC 1.16.3.1), encoded by ERR2230134.contigs.RAST.CDS.3687.
- GTP + 3 H2O → 2,5-Diamino-6-hydroxy-4-(5-phosphoribosylamino)-pyrimidine + Formate + 2 H+ + Diphosphate in the cytosol. GTP cyclohydrolase II (EC 3.5.4.25), encoded by ERR2230134.contigs.RAST.CDS.2201.
- 2,5-Diamino-6-hydroxy-4-(5-phosphoribosylamino)-pyrimidine + H2O + H+ → 5-Amino-6-(5-phosphoribosylamino)uracil + Ammonium in the cytosol. diaminohydroxyphosphoribosylaminopyrimidine deaminase (EC 3.5.4.26), encoded by ERR2230134.contigs.RAST.CDS.3834 and ERR2230134.contigs.RAST.CDS.3834.
- 5-Amino-6-(5-phosphoribosylamino)uracil + H+ + NADPH → 5-Amino-6-(5-phosphoribitylamino)uracil + NADP+ in the cytosol. 5-amino-6-(5-phosphoribosylamino)uracil reductase (EC 1.1.1.193), encoded by ERR2230134.contigs.RAST.CDS.3834.
- 5-Amino-6-(5-phosphoribitylamino)uracil + H2O → 4-(1-D-Ribitylamino)-5-aminouracil + phosphate in the cytosol. pyrimidine phosphatase (EC 3.1.3.-), no gene assigned.
- ATP + GTP → AMP + Guanosine 3-diphosphate 5-triphosphate + H+ in the cytosol. GTP diphosphokinase (EC 2.7.6.5), encoded by ERR2230134.contigs.RAST.CDS.3391 or ERR2230134.contigs.RAST.CDS.411.
- H2O + NMN → phosphate + N-Ribosylnicotinamide in the cytosol. 5-Nucleotidase (dTMP) (EC 3.1.3.35, 3.1.3.5, 3.1.3.89), encoded by ERR2230134.contigs.RAST.CDS.3352 or ERR2230134.contigs.RAST.CDS.853 or ERR2230134.contigs.RAST.CDS.854.